Cardiolipin Biosynthesis CL(20:4(5Z,8Z,11Z,14Z)/18:1(9Z)/16:1(9Z)/18:2(9Z,11Z)) (SMP0321261)

Organism: Mus musculus
Category: Metabolite Pathway / Metabolic

Description:
Cardiolipin (CL) is an important component of the inner mitochondrial membrane where it constitutes about 20% of the total lipid composition. It is essential for the optimal function of numerous enzymes that are involved in mitochondrial energy metabolism (Wikipedia). Cardiolipin biosynthesis occurs mainly in the mitochondria, but there also exists an alternative synthesis route for CDP-diacylglycerol that takes place in the endoplasmic reticulum. This second route may supplement this pathway. All membrane-localized enzymes are coloured dark green in the image. First, dihydroxyacetone phosphate (or glycerone phosphate) from glycolysis is used by the cytosolic enzyme glycerol-3-phosphate dehydrogenase [NAD(+)] to synthesize sn-glycerol 3-phosphate. Second, the mitochondrial outer membrane enzyme glycerol-3-phosphate acyltransferase esterifies an acyl-group to the sn-1 position of sn-glycerol 3-phosphate to form 1-acyl-sn-glycerol 3-phosphate (lysophosphatidic acid or LPA). Third, the enzyme 1-acyl-sn-glycerol-3-phosphate acyltransferase converts LPA into phosphatidic acid (PA or 1,2-diacyl-sn-glycerol 3-phosphate) by esterifying an acyl-group to the sn-2 position of the glycerol backbone. PA is then transferred to the inner mitochondrial membrane to continue cardiolipin synthesis. Fourth, magnesium-dependent phosphatidate cytidylyltransferase catalyzes the conversion of PA into CDP-diacylglycerol. Fifth, CDP-diacylglycerol--glycerol-3-phosphate 3-phosphatidyltransferase synthesizes phosphatidylglycerophosphate (PGP). Sixth, phosphatidylglycerophosphatase and protein-tyrosine phosphatase dephosphorylates PGP to form phosphatidylglycerol (PG). Last, cardiolipin synthase catalyzes the synthesis of cardiolipin by transferring a phosphatidyl group from a second CDP-diacylglycerol to PG. It requires a divalent metal cation cofactor.

Reactions among these elements:
1. Dihydroxyacetone phosphate + NADH => Glycerol 3-phosphate + NAD; catalyst: Glycerol-3-phosphate dehydrogenase [NAD(+)], cytoplasmic (Gpd1)
2. Arachidonyl-CoA + Glycerol 3-phosphate => Coenzyme A + LysoPA(20:4(5Z,8Z,11Z,14Z)/0:0); catalyst: Glycerol-3-phosphate acyltransferase (Gpam)
3. LysoPA(20:4(5Z,8Z,11Z,14Z)/0:0) + Oleoyl-CoA => PA(20:4(5Z,8Z,11Z,14Z)/18:1(9Z)) + Coenzyme A; catalyst: 1-Acyl-sn-glycerol-3-phosphate acyltransferase epsilon (Agpat5)
4. Cytidine triphosphate + PA(20:4(5Z,8Z,11Z,14Z)/18:1(9Z)) => Pyrophosphate + CDP-DG(20:4(5Z,8Z,11Z,14Z)/18:1(9Z)); catalyst: Phosphatidate cytidylyltransferase 2 (Cds2)
5. CDP-DG(20:4(5Z,8Z,11Z,14Z)/18:1(9Z)) + Glycerol 3-phosphate => PGP(20:4(5Z,8Z,11Z,14Z)/18:1(9Z)) + Cytidine monophosphate; catalyst: CDP-diacylglycerol--glycerol-3-phosphate 3-phosphatidyltransferase, mitochondrial (Pgs1)

Proteins:
Glycerol-3-phosphate dehydrogenase [NAD(+)], cytoplasmic (Gpd1, P13707); Glycerol-3-phosphate dehydrogenase [NAD(+)], cytoplasmic (Gpd1, Q5DTS5); 1-Acyl-sn-glycerol-3-phosphate acyltransferase epsilon (Agpat5, Q9D1E8); 1-acyl-sn-glycerol-3-phosphate acyltransferase epsilon (Agpat5, Q8CGN6); Phosphatidate cytidylyltransferase 2 (Cds2, Q99L43); Phosphatidate cytidylyltransferase 2 (Cds2, Q6NSU1); CDP-diacylglycerol--glycerol-3-phosphate 3-phosphatidyltransferase, mitochondrial (Pgs1, Q8BHF7); CDP-diacylglycerol--glycerol-3-phosphate 3-phosphatidyltransferase, mitochondrial (Pgs1, Q8R4R7); Phosphatidylglycerophosphatase and protein-tyrosine phosphatase 1 (Ptpmt1, Q66GT5); Phosphatidylglycerophosphatase and protein-tyrosine phosphatase 1 (Ptpmt1, Q9D622); Glycerol-3-phosphate acyltransferase; Cardiolipin synthase

Genes in the diagram:
Gpam, Crls1

Metabolites:
Arachidonyl-CoA; CDP-DG(20:4(5Z,8Z,11Z,14Z)/18:1(9Z)); Coenzyme A; Cytidine monophosphate; Cytidine triphosphate; Dihydroxyacetone phosphate; Glycerol 3-phosphate; Hydrogen Ion; LysoPA(20:4(5Z,8Z,11Z,14Z)/0:0); NAD; NADH; Oleoyl-CoA; PA(20:4(5Z,8Z,11Z,14Z)/18:1(9Z)); PG(16:0/16:0); PGP(20:4(5Z,8Z,11Z,14Z)/18:1(9Z)); Phosphate; Pyrophosphate; Water

References:
PMID 3027100, PMID 3755721, PMID 3015943, PMID 1721057, PMID 16682971, PMID 16141072